One subsystem of AGORA2 Escherichia coli DEC3F, a genome-scale metabolic model of Escherichia coli DEC3F, version 2.01: 9 reactions and 20 genes.

1. 3, 4-Dihydroxyphenylethyleneglycol:NAD+ Oxidoreductase, EC 1.1.1.1
   3,4-Dihydroxymandelaldehyde + H+ + NADH <=> 3,4-Dihydroxyphenylethyleneglycol + NAD+  (cytosol)
   Genes: BC72_RS16000 or WP_001476184.1 or BC72_RS03230 or BC72_RS14745 or BC72_RS23435 or BC72_RS21420

2. Gentisate:oxygen 1,2-oxidoreductase (decyclizing)
   2,5-dihydroxybenzoate + O2 <=> H+ + Maleylpyruvate  (cytosol)
   Genes: BC72_RS09920 or WP_000131688.1

3. 3-Maleylpyruvate cis-trans-isomerase
   Maleylpyruvate <=> 3-Fumarylpyruvate  (cytosol)
   Genes: WP_000861334.1

4. Arogenate dehydrogenase (NAD+), EC 1.3.1.43
   L-Arogenate + NAD+ <=> CO2 + NADH + L-tyrosine  (cytosol)
   Genes: 868148.3.2077_10_23.peg

5. 2-iminoacetate synthase
   S-Adenosyl-L-methionine + NADPH + L-tyrosine <=> 5-Deoxyadenosine + H+ + Iminoglycine + L-methionine + NADP+ + p-Cresol  (cytosol)
   Genes: 868148.3.5107.peg

6. Tyrosine Transaminase, EC 2.6.1.1, 2.6.1.5, 2.6.1.57, 2.6.1.9
   2-Oxoglutarate + L-tyrosine <=> 3-(4-hydroxyphenyl)pyruvate + L-glutamate  (cytosol)
   Genes: 868148.3.1366_16_21.peg or 868148.3.1366_16_21.peg or 868148.3.2201_21.peg or 868148.3.2202_21.peg or 868148.3.246_21.peg or 868148.3.248_21.peg or 868148.3.3125_20.peg or 868148.3.5141_16.peg

7. 4-Hydroxyphenylpyruvate:oxygen oxidoreductase (decarboxylating)
   2 3-(4-hydroxyphenyl)pyruvate + O2 => 2 4-hydroxyphenylacetate + 2 CO2  (cytosol)
   Genes: WP_000815358.1

8. prephenate dehydrogenase, EC 1.3.1.12
   NAD+ + Prephenate => 3-(4-hydroxyphenyl)pyruvate + CO2 + NADH  (cytosol)
   Genes: 868148.3.2077_10_23.peg

9. PrephenateNADP+ oxidoreductase(decarboxylating), EC 1.3.1.13
   NADP+ + Prephenate => 3-(4-hydroxyphenyl)pyruvate + CO2 + NADPH  (cytosol)
   Genes: BC72_RS15140

Genes: 868148.3.5107.peg, BC72_RS16000, WP_001476184.1, BC72_RS03230, BC72_RS14745, BC72_RS23435, BC72_RS21420, WP_000815358.1, BC72_RS09920, WP_000131688.1, 868148.3.2077_10_23.peg, WP_000861334.1, BC72_RS15140, 868148.3.1366_16_21.peg, 868148.3.2201_21.peg, 868148.3.2202_21.peg, 868148.3.246_21.peg, 868148.3.248_21.peg, 868148.3.3125_20.peg, 868148.3.5141_16.peg

Subsystem: Tyrosine metabolism